Metabolic pathways - Acetobacterium wieringae (part 3 of 5)
KEGG pathway awi01100
Organism: Acetobacterium wieringae (Prokaryotes > Bacteria > Clostridia > Acetobacterium)
Projected from a reference pathway through KEGG orthologs, so not all of it need apply to this organism.
Only part of this genome's gene assignments is listed here.

Methionine salvage pathway (module M00034, partly present)
Step 9: 2-Hydroxy-3-keto-5-methylthiopentenyl-1-phosphate <=> 1,2-Dihydroxy-5-(methylthio)pent-1-en-3-one. Reaction R07394.
Step 10: 1,2-Dihydroxy-5-(methylthio)pent-1-en-3-one <=> 4-Methylthio-2-oxobutanoic acid. Reaction R07364.
Step 11: 4-Methylthio-2-oxobutanoic acid <=> L-Methionine. 4-Methylthio-2-oxobutanoic acid + L-Glutamate <=> L-Methionine + 2-Oxoglutarate (R07396, EC 2.6.1.57). Catalysed by aromatic-amino-acid transaminase: CHL1_002506.

Citrate cycle (TCA cycle, Krebs cycle) (module M00009, partly present)
Step 1: Acetyl-CoA + Oxaloacetate <=> Citrate. Reaction R00351 (CHL1_001744), as in step 1 of module M00010.
Step 2: Citrate <=> Isocitrate. Reaction R01325 (CHL1_000323), as in step 2 of module M00010. Then: Reaction R01900 (CHL1_000323), as in step 2 of module M00010. Alternatively: Reaction R01324 (CHL1_000323), as in step 2 of module M00010.
Step 3: Isocitrate <=> 2-Oxoglutarate. Reaction R00709 (CHL1_001093), as in step 3 of module M00010.
Step 4: 2-Oxoglutarate + Enzyme N6-(lipoyl)lysine => [Dihydrolipoyllysine-residue succinyltransferase] S-succinyldihydrolipoyllysine. Reaction R00621 then R03316 or R01700.
Step 5: [Dihydrolipoyllysine-residue succinyltransferase] S-succinyldihydrolipoyllysine => Succinyl-CoA + Enzyme N6-(dihydrolipoyl)lysine. Reaction R02570.
Step 6: Enzyme N6-(dihydrolipoyl)lysine <=> Enzyme N6-(lipoyl)lysine. Reaction R07618 (lpdA), as in step 4 of module M00307.
Alternative to steps 4-5: 2-Oxoglutarate <=> Succinyl-CoA. 2 Reduced ferredoxin + Succinyl-CoA + CO2 + 2 H+ <=> 2 Oxidized ferredoxin + 2-Oxoglutarate + CoA (R01197, EC 1.2.7.11, 1.2.7.3). Catalysed by 2-oxoglutarate/2-oxoacid ferredoxin oxidoreductase subunit alpha: CHL1_003101; 2-oxoglutarate/2-oxoacid ferredoxin oxidoreductase subunit beta: CHL1_003102.
Step 7: Succinyl-CoA <=> Succinate. Reaction R00405 or R00432 or R00727 or R10343.
Step 8: Succinate <=> Fumarate. Reaction R02164.
Step 9: Fumarate <=> (S)-Malate. (S)-Malate <=> Fumarate + H2O (R01082, EC 4.2.1.2). Catalysed by fumarate hydratase subunit alpha: CHL1_002508; fumarate hydratase subunit beta: CHL1_002507.
Step 10: (S)-Malate <=> Oxaloacetate. Reaction R00342 or R00361.

Lysine biosynthesis, succinyl-DAP pathway, aspartate => lysine (module M00016, partly present)
Step 1: L-Aspartate <=> 4-Phospho-L-aspartate. Reaction R00480 (CHL1_000258, CHL1_001864), as in step 1 of module M00017.
Step 2: 4-Phospho-L-aspartate <=> L-Aspartate 4-semialdehyde. Reaction R02291 (CHL1_001861), as in step 2 of module M00017.
Step 3: L-Aspartate 4-semialdehyde <=> (2S,4S)-4-Hydroxy-2,3,4,5-tetrahydrodipicolinate. L-Aspartate 4-semialdehyde + Pyruvate <=> (2S,4S)-4-Hydroxy-2,3,4,5-tetrahydrodipicolinate + H2O (R10147, EC 4.3.3.7). Catalysed by 4-hydroxy-tetrahydrodipicolinate synthase: dapA (CHL1_001862).
Step 4: (2S,4S)-4-Hydroxy-2,3,4,5-tetrahydrodipicolinate <=> 2,3,4,5-Tetrahydrodipicolinate. 2,3,4,5-Tetrahydrodipicolinate + NAD+ + H2O <=> (2S,4S)-4-Hydroxy-2,3,4,5-tetrahydrodipicolinate + NADH + H+ (R04198, EC 1.17.1.8). Catalysed by 4-hydroxy-tetrahydrodipicolinate reductase: dapB (CHL1_001863). Alternatively: 2,3,4,5-Tetrahydrodipicolinate + NADP+ + H2O <=> (2S,4S)-4-Hydroxy-2,3,4,5-tetrahydrodipicolinate + NADPH + H+ (R04199, EC 1.17.1.8). Catalysed by 4-hydroxy-tetrahydrodipicolinate reductase: dapB.
Step 5: 2,3,4,5-Tetrahydrodipicolinate <=> N-Succinyl-2-L-amino-6-oxoheptanedioate. Reaction R04365.
Step 6: N-Succinyl-2-L-amino-6-oxoheptanedioate <=> N-Succinyl-LL-2,6-diaminoheptanedioate. N-Succinyl-LL-2,6-diaminoheptanedioate + 2-Oxoglutarate <=> N-Succinyl-2-L-amino-6-oxoheptanedioate + L-Glutamate (R04475, EC 2.6.1.17). Catalysed by acetylornithine/N-succinyldiaminopimelate aminotransferase: CHL1_000387, CHL1_001595, CHL1_002516.
Step 7: N-Succinyl-LL-2,6-diaminoheptanedioate <=> LL-2,6-Diaminoheptanedioate. N-Succinyl-LL-2,6-diaminoheptanedioate + H2O <=> Succinate + LL-2,6-Diaminoheptanedioate (R02734, EC 3.5.1.18). Catalysed by succinyl-diaminopimelate desuccinylase: CHL1_000038.
Step 8: LL-2,6-Diaminoheptanedioate <=> meso-2,6-Diaminoheptanedioate. Reaction R02735.
Step 9: meso-2,6-Diaminoheptanedioate <=> L-Lysine. meso-2,6-Diaminoheptanedioate <=> L-Lysine + CO2 (R00451, EC 4.1.1.20). Catalysed by diaminopimelate decarboxylase: CHL1_002004.

Cobalamin biosynthesis, cobyrinate a,c-diamide => cobalamin (module M00122, partly present)
Step 1: Cob(II)yrinate a,c diamide <=> Adenosyl cobyrinate a,c diamide. Reaction R12184.
Step 2: Adenosyl cobyrinate a,c diamide <=> Adenosyl cobyrinate hexaamide. Adenosyl cobyrinate a,c diamide + 4 L-Glutamine + 4 ATP + 4 H2O <=> Adenosyl cobyrinate hexaamide + 4 L-Glutamate + 4 Orthophosphate + 4 ADP (R05225, EC 6.3.5.10). Catalysed by adenosylcobyric acid synthase: CHL1_000466.
Step 3: Adenosyl cobyrinate hexaamide <=> Adenosyl cobinamide. ATP + Adenosyl cobyrinate hexaamide + (R)-1-Aminopropan-2-ol <=> ADP + Orthophosphate + Adenosyl cobinamide (R07302, EC 6.3.1.10). Catalysed by adenosylcobinamide-phosphate synthase: cbiB (CHL1_000467).
Step 4: Adenosyl cobinamide <=> Adenosyl cobinamide phosphate. Adenosyl cobinamide + ATP <=> Adenosyl cobinamide phosphate + ADP (R05221, EC 2.7.1.156). Catalysed by adenosylcobinamide kinase / adenosylcobinamide-phosphate guanylyltransferase: cobU (CHL1_000469). Alternatively: Adenosyl cobinamide + GTP <=> Adenosyl cobinamide phosphate + GDP (R06558, EC 2.7.1.156). Catalysed by adenosylcobinamide kinase / adenosylcobinamide-phosphate guanylyltransferase: cobU.
Alternative to steps 3-4: Adenosyl cobyrinate hexaamide <=> Adenosyl cobinamide phosphate. Adenosyl cobyrinate hexaamide + D-1-Aminopropan-2-ol O-phosphate + ATP <=> Adenosyl cobinamide phosphate + ADP + Orthophosphate (R06529, EC 6.3.1.10). Catalysed by adenosylcobinamide-phosphate synthase: cbiB.
Step 5: Adenosyl cobinamide phosphate <=> Adenosine-GDP-cobinamide. Adenosyl cobinamide phosphate + GTP <=> Adenosine-GDP-cobinamide + Diphosphate (R05222, EC 2.7.7.62). Catalysed by adenosylcobinamide kinase / adenosylcobinamide-phosphate guanylyltransferase: cobU.
Step 6: New starting compound: Dimethylbenzimidazole <=> N1-(5-Phospho-alpha-D-ribosyl)-5,6-dimethylbenzimidazole. Nicotinate D-ribonucleotide + Dimethylbenzimidazole <=> Nicotinate + N1-(5-Phospho-alpha-D-ribosyl)-5,6-dimethylbenzimidazole + H+ (R04148, EC 2.4.2.21). Catalysed by nicotinate-nucleotide--dimethylbenzimidazole phosphoribosyltransferase: cobT (CHL1_000295), cobT (CHL1_002406).
Step 7: N1-(5-Phospho-alpha-D-ribosyl)-5,6-dimethylbenzimidazole <=> alpha-Ribazole. Reaction R04594.
Step 8: Adenosine-GDP-cobinamide + alpha-Ribazole <=> Cobamide coenzyme. Cobamide coenzyme + GMP <=> Adenosine-GDP-cobinamide + alpha-Ribazole (R05223, EC 2.7.8.26). Catalysed by adenosylcobinamide-GDP ribazoletransferase: cobS (CHL1_001858).

C5 isoprenoid biosynthesis, non-mevalonate pathway (module M00096, partly present)
Step 1: D-Glyceraldehyde 3-phosphate + Pyruvate <=> 1-Deoxy-D-xylulose 5-phosphate. Pyruvate + D-Glyceraldehyde 3-phosphate <=> 1-Deoxy-D-xylulose 5-phosphate + CO2 (R05636, EC 2.2.1.7). Catalysed by 1-deoxy-D-xylulose-5-phosphate synthase: CHL1_000726.
Step 2: 1-Deoxy-D-xylulose 5-phosphate <=> 2-C-Methyl-D-erythritol 4-phosphate. 2-C-Methyl-D-erythritol 4-phosphate + NADP+ <=> 1-Deoxy-D-xylulose 5-phosphate + NADPH + H+ (R05688, EC 1.1.1.267). Catalysed by 1-deoxy-D-xylulose-5-phosphate reductoisomerase: CHL1_000990.
Step 3: 2-C-Methyl-D-erythritol 4-phosphate <=> 4-(Cytidine 5'-diphospho)-2-C-methyl-D-erythritol. 2-C-Methyl-D-erythritol 4-phosphate + CTP <=> 4-(Cytidine 5'-diphospho)-2-C-methyl-D-erythritol + Diphosphate (R05633, EC 2.7.7.60). Catalysed by 2-C-methyl-D-erythritol 4-phosphate cytidylyltransferase: ispD (CHL1_000527).
Step 4: 4-(Cytidine 5'-diphospho)-2-C-methyl-D-erythritol <=> 2-Phospho-4-(cytidine 5'-diphospho)-2-C-methyl-D-erythritol. 4-(Cytidine 5'-diphospho)-2-C-methyl-D-erythritol + ATP <=> 2-Phospho-4-(cytidine 5'-diphospho)-2-C-methyl-D-erythritol + ADP (R05634, EC 2.7.1.148). Catalysed by 4-diphosphocytidyl-2-C-methyl-D-erythritol kinase: ispE (CHL1_000628).
Step 5: 2-Phospho-4-(cytidine 5'-diphospho)-2-C-methyl-D-erythritol <=> 2-C-Methyl-D-erythritol 2,4-cyclodiphosphate. 2-Phospho-4-(cytidine 5'-diphospho)-2-C-methyl-D-erythritol <=> 2-C-Methyl-D-erythritol 2,4-cyclodiphosphate + CMP (R05637, EC 4.6.1.12). Catalysed by 2-C-methyl-D-erythritol 2,4-cyclodiphosphate synthase: ispF (CHL1_000336).
Step 6: 2-C-Methyl-D-erythritol 2,4-cyclodiphosphate <=> 1-Hydroxy-2-methyl-2-butenyl 4-diphosphate. 2-C-Methyl-D-erythritol 2,4-cyclodiphosphate + 2 Reduced ferredoxin <=> 1-Hydroxy-2-methyl-2-butenyl 4-diphosphate + H2O + 2 Oxidized ferredoxin (R08689, EC 1.17.7.1). Catalysed by (E)-4-hydroxy-3-methylbut-2-enyl-diphosphate synthase: ispG (CHL1_000985). Alternatively: 1-Hydroxy-2-methyl-2-butenyl 4-diphosphate + H2O + Oxidized flavodoxin <=> 2-C-Methyl-D-erythritol 2,4-cyclodiphosphate + Reduced flavodoxin (R10859, EC 1.17.7.3). Catalysed by (E)-4-hydroxy-3-methylbut-2-enyl-diphosphate synthase: ispG.
Step 7: 1-Hydroxy-2-methyl-2-butenyl 4-diphosphate <=> Isopentenyl diphosphate. Reaction R05884.
Step 8: Isopentenyl diphosphate <=> Dimethylallyl diphosphate. Reaction R01123.

Pyrimidine deoxyribonucleotide biosynthesis, UDP => dTTP (module M00938, partly present)
Step 1: UDP <=> dUDP. Reaction R02018 (CHL1_001738), as in step 7 of module M00053.
Step 2: dUDP <=> dUTP. Reaction R02331 (CHL1_001174, CHL1_001643), as in step 8 of module M00053.
Step 3: dUTP <=> dUMP. dUTP + H2O <=> dUMP + Diphosphate (R02100, EC 3.6.1.23). Catalysed by dUTP diphosphatase: dut (CHL1_001754).
Step 4: dUMP <=> dTMP. dUMP + 5,10-Methylenetetrahydrofolate <=> Dihydrofolate + dTMP (R02101, EC 2.1.1.45). Catalysed by thymidylate synthase: CHL1_001394. Alternatively: 5,10-Methylenetetrahydrofolate + dUMP + NADPH + H+ <=> Tetrahydrofolate + dTMP + NADP+ (R06613, EC 2.1.1.148). Catalysed by thymidylate synthase (FAD): thyX (CHL1_002670).
Step 5: dTMP <=> dTDP. ATP + dTMP <=> ADP + dTDP (R02094, EC 2.7.4.9). Catalysed by dTMP kinase: CHL1_003627.
Step 6: dTDP <=> dTTP. ATP + dTDP <=> ADP + dTTP (R02093, EC 2.7.4.6). Catalysed by nucleoside-diphosphate kinase: CHL1_001174, CHL1_001643.

Cobalamin biosynthesis, aerobic, uroporphyrinogen III => precorrin 2 => cobyrinate a,c-diamide (module M00925, partly present)
Step 1: Uroporphyrinogen III <=> Precorrin 2. Reaction R03194 (hemC), as in step 1 of module M00924.
Step 2: Precorrin 2 <=> Precorrin 3A. S-Adenosyl-L-methionine + Precorrin 2 <=> S-Adenosyl-L-homocysteine + Precorrin 3A + H+ (R03948, EC 2.1.1.130). Catalysed by precorrin-2/cobalt-factor-2 C20-methyltransferase: cobI.
Step 3: Precorrin 3A <=> Precorrin 3B. Reaction R05217.
Step 4: Precorrin 3B <=> Precorrin 4. S-Adenosyl-L-methionine + Precorrin 3B <=> S-Adenosyl-L-homocysteine + Precorrin 4 (R05180, EC 2.1.1.131). Catalysed by precorrin-3B C17-methyltransferase / cobalt-factor III methyltransferase: cobJ.
Step 5: Precorrin 4 <=> Precorrin 5. S-Adenosyl-L-methionine + Precorrin 4 <=> S-Adenosyl-L-homocysteine + Precorrin 5 (R05181, EC 2.1.1.133). Catalysed by precorrin-4/cobalt-precorrin-4 C11-methyltransferase: cobM.
Step 6: Precorrin 5 <=> Precorrin 6X. Reaction R05219.
Step 7: Precorrin 6X <=> Precorrin 6Y. Precorrin 6Y + NADP+ <=> Precorrin 6X + NADPH + H+ (R05150, EC 1.3.1.54). Catalysed by precorrin-6A/cobalt-precorrin-6A reductase: cobK.
Step 8: Precorrin 6Y <=> Precorrin 8X. Reaction R05149.
Step 9: Precorrin 8X <=> Hydrogenobyrinate (R05177, EC 5.4.99.61). Catalysed by precorrin-8X/cobalt-precorrin-8 methylmutase: CHL1_000435.
Step 10: Hydrogenobyrinate <=> Hydrogenobyrinate a,c diamide. Hydrogenobyrinate + 2 L-Glutamine + 2 ATP + 2 H2O <=> Hydrogenobyrinate a,c diamide + 2 Orthophosphate + 2 L-Glutamate + 2 ADP (R05224, EC 6.3.5.9). Catalysed by cobyrinic acid a,c-diamide synthase: CHL1_000433.
Step 11: Hydrogenobyrinate a,c diamide <=> Cob(II)yrinate a,c diamide. Reaction R05227.

Thiamine biosynthesis, prokaryotes, AIR (+ DXP/tyrosine) => TMP/TPP (module M00127, partly present)
Step 1: Sulfur-carrier protein <=> Adenylyl-[sulfur-carrier protein]. Reaction R07459.
Step 2: Adenylyl-[sulfur-carrier protein] <=> Thiocarboxy-[sulfur-carrier protein]. [Enzyme]-S-sulfanylcysteine + Adenylyl-[sulfur-carrier protein] + Reduced acceptor <=> AMP + Thiocarboxy-[sulfur-carrier protein] + [Enzyme]-cysteine + Acceptor (R07461, EC 2.8.1.4). Catalysed by tRNA uracil 4-sulfurtransferase: thiI (CHL1_002557).
Step 3: New starting compound: L-Tyrosine <=> Iminoglycine. L-Tyrosine + S-Adenosyl-L-methionine + Reduced acceptor <=> Iminoglycine + 4-Cresol + 5'-Deoxyadenosine + L-Methionine + Acceptor (R10246, EC 4.1.99.19). Catalysed by 2-iminoacetate synthase: thiH (CHL1_000030), hydG (CHL1_000695).
Step 4: 1-Deoxy-D-xylulose 5-phosphate + Iminoglycine + Thiocarboxy-[sulfur-carrier protein] <=> 2-[(2R,5Z)-2-Carboxy-4-methylthiazol-5(2H)-ylidene]ethyl phosphate. 1-Deoxy-D-xylulose 5-phosphate + Iminoglycine + Thiocarboxy-[sulfur-carrier protein] <=> 2-[(2R,5Z)-2-Carboxy-4-methylthiazol-5(2H)-ylidene]ethyl phosphate + Sulfur-carrier protein + 2 H2O (R10247, EC 2.8.1.10). Catalysed by thiazole synthase: CHL1_000029.
Step 5: 2-[(2R,5Z)-2-Carboxy-4-methylthiazol-5(2H)-ylidene]ethyl phosphate <=> 2-(2-Carboxy-4-methylthiazol-5-yl)ethyl phosphate. Reaction R09977.
Step 6: New starting compound: Aminoimidazole ribotide <=> 4-Amino-2-methyl-5-(phosphooxymethyl)pyrimidine. Aminoimidazole ribotide + S-Adenosyl-L-methionine <=> 4-Amino-2-methyl-5-(phosphooxymethyl)pyrimidine + 5'-Deoxyadenosine + L-Methionine + Formate + CO (R03472, EC 4.1.99.17). Catalysed by phosphomethylpyrimidine synthase: thiC (CHL1_000143).
Step 7: 4-Amino-2-methyl-5-(phosphooxymethyl)pyrimidine <=> 4-Amino-5-hydroxymethyl-2-methylpyrimidine diphosphate. Reaction R04509 (thiD), as in step 3 of module M00899.
Step 8: 4-Amino-5-hydroxymethyl-2-methylpyrimidine diphosphate + 2-(2-Carboxy-4-methylthiazol-5-yl)ethyl phosphate <=> Thiamin monophosphate. 4-Amino-5-hydroxymethyl-2-methylpyrimidine diphosphate + 2-(2-Carboxy-4-methylthiazol-5-yl)ethyl phosphate <=> Thiamin monophosphate + Diphosphate + CO2 (R10712, EC 2.5.1.3). Catalysed by thiamine-phosphate pyrophosphorylase: CHL1_000031, thiE.
Step 9: Thiamin monophosphate <=> Thiamin diphosphate. Reaction R00617.

De novo pyrimidine biosynthesis, glutamine (+ PRPP) => UMP (module M00051, partly present)
Step 1: L-Glutamine <=> Carbamoyl phosphate. 2 ATP + L-Glutamine + HCO3- + H2O <=> 2 ADP + Orthophosphate + L-Glutamate + Carbamoyl phosphate (R00575, EC 6.3.5.5). Catalysed by carbamoyl-phosphate synthase large subunit: carB (CHL1_000170); carbamoyl-phosphate synthase small subunit: carA (CHL1_000169).
Step 2: Carbamoyl phosphate <=> N-Carbamoyl-L-aspartate. Carbamoyl phosphate + L-Aspartate <=> Orthophosphate + N-Carbamoyl-L-aspartate (R01397, EC 2.1.3.2). Catalysed by aspartate carbamoyltransferase catalytic subunit: pyrB (CHL1_001410).
Step 3: N-Carbamoyl-L-aspartate <=> (S)-Dihydroorotate. (S)-Dihydroorotate + H2O <=> N-Carbamoyl-L-aspartate (R01993, EC 3.5.2.3). Catalysed by dihydroorotase: CHL1_001413.
Step 4: (S)-Dihydroorotate <=> Orotate. (S)-Dihydroorotate + NAD+ <=> Orotate + H+ + NADH (R01869, EC 1.3.1.14). Catalysed by dihydroorotate dehydrogenase (NAD+) catalytic subunit: CHL1_001416.
Step 5: Orotate + 5-Phospho-alpha-D-ribose 1-diphosphate <=> Orotidine 5'-phosphate. Orotidine 5'-phosphate + Diphosphate <=> Orotate + 5-Phospho-alpha-D-ribose 1-diphosphate (R01870, EC 2.4.2.10). Catalysed by orotate phosphoribosyltransferase: pyrE (CHL1_001417).
Step 6: Orotidine 5'-phosphate <=> UMP. Orotidine 5'-phosphate <=> UMP + CO2 (R00965, EC 4.1.1.23). Catalysed by orotidine-5'-phosphate decarboxylase: pyrF (CHL1_001414).

Heme biosynthesis, plants and bacteria, glutamate => heme (module M00121, partly present)
Step 1: L-Glutamate <=> L-Glutamyl-tRNA(Glu). tRNA(Glu) + L-Glutamate + ATP <=> L-Glutamyl-tRNA(Glu) + Diphosphate + AMP (R05578, EC 6.1.1.24). Catalysed by nondiscriminating glutamyl-tRNA synthetase: gltX (CHL1_002161).
Step 2: L-Glutamyl-tRNA(Glu) <=> (S)-4-Amino-5-oxopentanoate. L-Glutamyl-tRNA(Glu) + NADPH + H+ <=> (S)-4-Amino-5-oxopentanoate + tRNA(Glu) + NADP+ (R04109, EC 1.2.1.70). Catalysed by glutamyl-tRNA reductase: hemA (CHL1_000456).
Step 3: (S)-4-Amino-5-oxopentanoate <=> 5-Aminolevulinate. 5-Aminolevulinate <=> (S)-4-Amino-5-oxopentanoate (R02272, EC 5.4.3.8). Catalysed by glutamate-1-semialdehyde 2,1-aminomutase: hemL (CHL1_000460).
Step 4: 5-Aminolevulinate <=> Porphobilinogen. 2 5-Aminolevulinate <=> Porphobilinogen + 2 H2O (R00036, EC 4.2.1.24). Catalysed by porphobilinogen synthase: hemB (CHL1_000459).
Step 5: Porphobilinogen <=> Hydroxymethylbilane. Reaction R00084.
Step 6: Hydroxymethylbilane <=> Uroporphyrinogen III. Hydroxymethylbilane <=> Uroporphyrinogen III + H2O (R03165, EC 4.2.1.75). Catalysed by uroporphyrinogen III methyltransferase / synthase: hemC.
Step 7: Uroporphyrinogen III <=> Coproporphyrinogen III. Uroporphyrinogen III <=> Coproporphyrinogen III + 4 CO2 (R03197, EC 4.1.1.37). Catalysed by uroporphyrinogen decarboxylase: CHL1_000719, CHL1_002301, CHL1_002309.
Step 8: Coproporphyrinogen III <=> Protoporphyrinogen IX. Reaction R03220 or R06895.
Step 9: Protoporphyrinogen IX <=> Protoporphyrin. Reaction R03222 or R09489 or R12605.
Step 10: Protoporphyrin <=> Heme. Reaction R00310.

Pimeloyl-ACP biosynthesis, BioC-BioH pathway, malonyl-ACP => pimeloyl-ACP (module M00572, partly present)
Step 1: Malonyl-[acyl-carrier protein] <=> Malonyl-[acp] methyl ester. Reaction R09543.
Step 2: Malonyl-[acp] methyl ester <=> 3-Ketoglutaryl-[acp] methyl ester. Malonyl-[acp] methyl ester + Malonyl-[acyl-carrier protein] <=> 3-Ketoglutaryl-[acp] methyl ester + CO2 + Acyl-carrier protein (R10115, EC 2.3.1.179). Catalysed by 3-oxoacyl-[acyl-carrier-protein] synthase II: fabF.
Step 3: 3-Ketoglutaryl-[acp] methyl ester <=> 3-Hydroxyglutaryl-[acp] methyl ester. 3-Ketoglutaryl-[acp] methyl ester + NADPH + H+ <=> 3-Hydroxyglutaryl-[acp] methyl ester + NADP+ (R10116, EC 1.1.1.100). Catalysed by 3-oxoacyl-[acyl-carrier protein] reductase: fabG, CHL1_001987, CHL1_002275.
Step 4: 3-Hydroxyglutaryl-[acp] methyl ester <=> Enoylglutaryl-[acp] methyl ester. 3-Hydroxyglutaryl-[acp] methyl ester <=> Enoylglutaryl-[acp] methyl ester + H2O (R10117, EC 4.2.1.59). Catalysed by 3-hydroxyacyl-[acyl-carrier-protein] dehydratase: fabZ.
Step 5: Enoylglutaryl-[acp] methyl ester <=> Glutaryl-[acp] methyl ester. Reaction R10118.
Step 6: Glutaryl-[acp] methyl ester <=> 3-Ketopimeloyl-[acp] methyl ester. Glutaryl-[acp] methyl ester + Malonyl-[acyl-carrier protein] <=> 3-Ketopimeloyl-[acp] methyl ester + CO2 + Acyl-carrier protein (R10119, EC 2.3.1.179). Catalysed by 3-oxoacyl-[acyl-carrier-protein] synthase II: fabF.
Step 7: 3-Ketopimeloyl-[acp] methyl ester <=> 3-Hydroxypimeloyl-[acp] methyl ester. 3-Ketopimeloyl-[acp] methyl ester + NADPH + H+ <=> 3-Hydroxypimeloyl-[acp] methyl ester + NADP+ (R10120, EC 1.1.1.100). Catalysed by 3-oxoacyl-[acyl-carrier protein] reductase: fabG, CHL1_001987, CHL1_002275.
Step 8: 3-Hydroxypimeloyl-[acp] methyl ester <=> Enoylpimeloyl-[acp] methyl ester. 3-Hydroxypimeloyl-[acp] methyl ester <=> Enoylpimeloyl-[acp] methyl ester + H2O (R10121, EC 4.2.1.59). Catalysed by 3-hydroxyacyl-[acyl-carrier-protein] dehydratase: fabZ.
Step 9: Enoylpimeloyl-[acp] methyl ester <=> Pimeloyl-[acyl-carrier protein] methyl ester. Reaction R10122.
Step 10: Pimeloyl-[acyl-carrier protein] methyl ester <=> Pimeloyl-[acyl-carrier protein]. Reaction R09725.

Pantothenate biosynthesis, valine/L-aspartate => pantothenate (module M00119, partly present)
Step 1: L-Valine <=> 3-Methyl-2-oxobutanoic acid. Reaction R01214 (CHL1_001631, CHL1_003085), as in step 5 of module M00019.
Step 2: 3-Methyl-2-oxobutanoic acid <=> 2-Dehydropantoate. 5,10-Methylenetetrahydrofolate + 3-Methyl-2-oxobutanoic acid + H2O <=> Tetrahydrofolate + 2-Dehydropantoate (R01226, EC 2.1.2.11). Catalysed by 3-methyl-2-oxobutanoate hydroxymethyltransferase: panB (CHL1_000716), panB (CHL1_000756).
Step 3: 2-Dehydropantoate <=> (R)-Pantoate. Reaction R02472.
Step 4: New starting compound: L-Aspartate <=> beta-Alanine. L-Aspartate <=> beta-Alanine + CO2 (R00489, EC 4.1.1.11, 4.1.1.15). Catalysed by aspartate 1-decarboxylase: CHL1_000754; glutamate decarboxylase: CHL1_003055.
Step 5: (R)-Pantoate + beta-Alanine <=> Pantothenate. ATP + (R)-Pantoate + beta-Alanine <=> AMP + Diphosphate + Pantothenate (R02473, EC 6.3.2.1). Catalysed by pantoate--beta-alanine ligase: panC (CHL1_000755).

C10-C20 isoprenoid biosynthesis, bacteria (module M00364, partly present)
Step 1: Dimethylallyl diphosphate + Isopentenyl diphosphate <=> Geranyl diphosphate. Dimethylallyl diphosphate + Isopentenyl diphosphate <=> Diphosphate + Geranyl diphosphate (R01658, EC 2.5.1.1). Catalysed by geranylgeranyl diphosphate synthase, type II: CHL1_002534.
Step 2: Geranyl diphosphate + Isopentenyl diphosphate <=> trans,trans-Farnesyl diphosphate. Geranyl diphosphate + Isopentenyl diphosphate <=> Diphosphate + trans,trans-Farnesyl diphosphate (R02003, EC 2.5.1.10). Catalysed by geranylgeranyl diphosphate synthase, type II: CHL1_002534.
Step 3: trans,trans-Farnesyl diphosphate + Isopentenyl diphosphate <=> Geranylgeranyl diphosphate. trans,trans-Farnesyl diphosphate + Isopentenyl diphosphate <=> Diphosphate + Geranylgeranyl diphosphate (R02061, EC 2.5.1.29). Catalysed by geranylgeranyl diphosphate synthase, type II: CHL1_002534.

Isoleucine biosynthesis, pyruvate => 2-oxobutanoate (module M00535, partly present)
Step 1: Pyruvate <=> (R)-2-Methylmalate. Reaction R07399.
Step 2: (R)-2-Methylmalate <=> 2-Methylmaleate. (R)-2-Methylmalate <=> 2-Methylmaleate + H2O (R03896, EC 4.2.1.35). Catalysed by 3-isopropylmalate/(R)-2-methylmalate dehydratase large subunit: CHL1_001350; 3-isopropylmalate/(R)-2-methylmalate dehydratase small subunit: CHL1_001351.
Step 3: 2-Methylmaleate <=> D-erythro-3-Methylmalate. 2-Methylmaleate + H2O <=> D-erythro-3-Methylmalate (R03898, EC 4.2.1.35). Catalysed by 3-isopropylmalate/(R)-2-methylmalate dehydratase large subunit: CHL1_001350; 3-isopropylmalate/(R)-2-methylmalate dehydratase small subunit: CHL1_001351.
Step 4: D-erythro-3-Methylmalate <=> 2-Oxobutanoate. 2-Oxobutanoate + CO2 + NADH + H+ <=> D-erythro-3-Methylmalate + NAD+ (R00994, EC 1.1.1.85). Catalysed by 3-isopropylmalate dehydrogenase: leuB.

Glycine cleavage system (module M00621, partly present)
Step 1: Glycine + Lipoylprotein <=> [Protein]-S8-aminomethyldihydrolipoyllysine + CO2 (R03425, EC 1.4.4.2). Catalysed by glycine cleavage system P protein (glycine dehydrogenase) subunit 1: gcvPA (CHL1_000366); glycine cleavage system P protein (glycine dehydrogenase) subunit 2: gcvPB (CHL1_000367).
Step 2: [Protein]-S8-aminomethyldihydrolipoyllysine + Tetrahydrofolate <=> Dihydrolipoylprotein + 5,10-Methylenetetrahydrofolate + Ammonia. Reaction R04125.
Step 3: Dihydrolipoylprotein <=> Lipoylprotein. Dihydrolipoylprotein + NAD+ <=> Lipoylprotein + NADH + H+ (R03815, EC 1.8.1.4). Catalysed by dihydrolipoyl dehydrogenase: lpdA.
Step 4: From the substrate of step 2: Glycine + Tetrahydrofolate <=> Ammonia + 5,10-Methylenetetrahydrofolate. Glycine + Tetrahydrofolate + NAD+ <=> 5,10-Methylenetetrahydrofolate + Ammonia + CO2 + NADH + H+ (R01221, EC 1.4.1.27). Catalysed by glycine cleavage system P protein (glycine dehydrogenase) subunit 1: gcvPA; glycine cleavage system P protein (glycine dehydrogenase) subunit 2: gcvPB; dihydrolipoyl dehydrogenase: lpdA; glycine cleavage system H protein: gcvH (CHL1_000364), gcvH (CHL1_001699).

Cysteine biosynthesis, methionine => cysteine (module M00609, partly present)
Step 1: L-Methionine <=> S-Adenosyl-L-methionine. Reaction R00177 (metK), as in step 1 of module M00034.
Step 2: S-Adenosyl-L-methionine <=> S-Adenosyl-L-homocysteine. Reaction R10404.
Step 3: S-Adenosyl-L-homocysteine <=> S-Ribosyl-L-homocysteine. S-Adenosyl-L-homocysteine + H2O <=> S-Ribosyl-L-homocysteine + Adenine (R00194, EC 3.2.2.9). Catalysed by adenosylhomocysteine nucleosidase: CHL1_000337.
Step 4: S-Ribosyl-L-homocysteine <=> L-Homocysteine. S-Ribosyl-L-homocysteine <=> (S)-4,5-Dihydroxypentane-2,3-dione + L-Homocysteine (R01291, EC 4.4.1.21). Catalysed by S-ribosylhomocysteine lyase: CHL1_002668.
Step 5: L-Homocysteine <=> L-Cystathionine. Reaction R10305.
Step 6: L-Cystathionine <=> L-Cysteine. Reaction R01001.

Serine biosynthesis, glycerate-3P => serine (module M00020, partly present)
Step 1: 3-Phospho-D-glycerate <=> 3-Phosphonooxypyruvate. 3-Phospho-D-glycerate + NAD+ <=> 3-Phosphonooxypyruvate + NADH + H+ (R01513, EC 1.1.1.95). Catalysed by D-3-phosphoglycerate dehydrogenase / 2-oxoglutarate reductase: CHL1_000691.
Step 2: 3-Phosphonooxypyruvate <=> O-Phospho-L-serine. O-Phospho-L-serine + 2-Oxoglutarate <=> 3-Phosphonooxypyruvate + L-Glutamate (R04173, EC 2.6.1.52). Catalysed by phosphoserine aminotransferase: serC (CHL1_000690).
Step 3: O-Phospho-L-serine <=> L-Serine. Reaction R00582.

GABA (gamma-Aminobutyrate) shunt (module M00027, partly present)
Step 1: L-Glutamate <=> 4-Aminobutanoate. L-Glutamate <=> 4-Aminobutanoate + CO2 (R00261, EC 4.1.1.15). Catalysed by glutamate decarboxylase: CHL1_003055.
Step 2: 4-Aminobutanoate <=> Succinate semialdehyde. 4-Aminobutanoate + 2-Oxoglutarate <=> Succinate semialdehyde + L-Glutamate (R01648, EC 2.6.1.19). Catalysed by 4-aminobutyrate aminotransferase / (S)-3-amino-2-methylpropionate transaminase / 5-aminovalerate transaminase: CHL1_001592.
Step 3: Succinate semialdehyde <=> Succinate. Reaction R00713 or R00714.

Acylglycerol degradation (module M00098, partly present)
Step 1: Triacylglycerol <=> 1,2-Diacyl-sn-glycerol. Triacylglycerol + H2O <=> 1,2-Diacyl-sn-glycerol + Fatty acid (R02250, EC 3.1.1.3). Catalysed by triacylglycerol lipase: CHL1_001336.
Step 2: 1,2-Diacyl-sn-glycerol <=> 1-Acylglycerol. 1,2-Diacyl-sn-glycerol + H2O <=> 1-Acylglycerol + Fatty acid (R02687, EC 3.1.1.3). Catalysed by triacylglycerol lipase: CHL1_001336.
Step 3: 1-Acylglycerol <=> Glycerol. Reaction R01351.

Phosphatidylethanolamine (PE) biosynthesis, PA => PS => PE (module M00093, partly present)
Step 1: Phosphatidate <=> CDP-diacylglycerol. CTP + Phosphatidate <=> Diphosphate + CDP-diacylglycerol (R01799, EC 2.7.7.41). Catalysed by phosphatidate cytidylyltransferase: CHL1_000983.
Step 2: CDP-diacylglycerol <=> Phosphatidylserine. Reaction R01800.
Step 3: Phosphatidylserine <=> Phosphatidylethanolamine. Phosphatidylserine <=> Phosphatidylethanolamine + CO2 (R02055, EC 4.1.1.65). Catalysed by phosphatidylserine decarboxylase: CHL1_001962.

Glycogen degradation, glycogen => glucose-6P (module M00855, partly present)
Step 1: Starch <=> D-Glucose 1-phosphate. Starch + Orthophosphate <=> Amylose + D-Glucose 1-phosphate (R02111, EC 2.4.1.1). Catalysed by glycogen phosphorylase: CHL1_000313, CHL1_000319; 4-alpha-glucanotransferase: malQ (CHL1_002243).
Step 2: D-Glucose 1-phosphate <=> D-Glucose 6-phosphate (R08639, EC 5.4.2.2). Catalysed by phosphoglucomutase: CHL1_000201.

UDP-GalNAcA biosynthesis, UDP-GlcNAc => UDP-GalNAcA (module M01036, partly present)
Step 1: UDP-N-acetyl-alpha-D-glucosamine <=> UDP-N-acetyl-2-amino-2-deoxy-D-glucuronate. UDP-N-acetyl-alpha-D-glucosamine + 2 NAD+ + H2O <=> UDP-N-acetyl-2-amino-2-deoxy-D-glucuronate + 2 NADH + 2 H+ (R00421, EC 1.1.1.136). Catalysed by UDP-N-acetyl-D-glucosamine/UDP-N-acetyl-D-galactosamine dehydrogenase: CHL1_002152; UDP-N-acetyl-D-glucosamine dehydrogenase: CHL1_002065.
Step 2: UDP-N-acetyl-2-amino-2-deoxy-D-glucuronate <=> UDP-N-acetyl-D-galactosaminuronic acid. Reaction R08706.
Step 3: From the substrate of step 1: UDP-N-acetyl-alpha-D-glucosamine <=> UDP-N-acetyl-D-galactosamine. Reaction R00418.
Step 4: UDP-N-acetyl-D-galactosamine <=> UDP-N-acetyl-D-galactosaminuronic acid. UDP-N-acetyl-D-galactosamine + 2 NAD+ + H2O <=> UDP-N-acetyl-D-galactosaminuronic acid + 2 NADH + 2 H+ (R06894, EC 1.1.1.-). Catalysed by UDP-N-acetyl-D-glucosamine/UDP-N-acetyl-D-galactosamine dehydrogenase: CHL1_002152.

Further reactions
Crotonoyl-CoA <=> (S)-3-Hydroxybutanoyl-CoA. (S)-3-Hydroxybutanoyl-CoA <=> Crotonoyl-CoA + H2O (R03026, EC 4.2.1.150). Catalysed by short-chain-enoyl-CoA hydratase: CHL1_003588.
trans,trans-Farnesyl diphosphate <=> Presqualene diphosphate. 2 trans,trans-Farnesyl diphosphate <=> Diphosphate + Presqualene diphosphate (R00702, EC 2.5.1.96). Catalysed by 4,4'-diapophytoene synthase: CHL1_000150.
Propanal <=> Propanoyl-CoA. Propanal + NAD+ + CoA <=> Propanoyl-CoA + NADH + H+ (R09097, EC 1.2.1.87). Catalysed by propionaldehyde dehydrogenase: CHL1_000951.
Pyruvate <=> Phosphoenolpyruvate. ATP + Pyruvate + Orthophosphate <=> AMP + Phosphoenolpyruvate + Diphosphate (R00206, EC 2.7.9.1). Catalysed by pyruvate, orthophosphate dikinase: ppdK (CHL1_002495).
Pyruvate <=> Oxaloacetate. ATP + Pyruvate + HCO3- <=> ADP + Orthophosphate + Oxaloacetate (R00344, EC 6.4.1.1). Catalysed by pyruvate carboxylase: CHL1_000923.
2-Oxoglutarate + Acetyl-CoA <=> (R)-2-Hydroxybutane-1,2,4-tricarboxylate. Acetyl-CoA + H2O + 2-Oxoglutarate <=> (R)-2-Hydroxybutane-1,2,4-tricarboxylate + CoA (R00271, EC 2.3.3.14). Catalysed by homocitrate synthase NifV: CHL1_002971, CHL1_002972.
2-Oxoglutarate <=> L-Glutamate. L-Glutamate + NADP+ + H2O <=> 2-Oxoglutarate + Ammonia + NADPH + H+ (R00248, EC 1.4.1.13, 1.4.1.3). Catalysed by glutamate dehydrogenase (NAD(P)+): CHL1_000374; glutamate synthase (NADPH) large chain: gltB (CHL1_003017); glutamate synthase (NADPH) small chain: CHL1_003018.
2,3-Dimethyl-5-phytylquinol <=> gamma-Tocopherol (R07502, EC 5.5.1.24). Catalysed by tocopherol cyclase: CHL1_000153.
2-Methyl-6-phytylquinol <=> delta-Tocopherol (R07503, EC 5.5.1.24). Catalysed by tocopherol cyclase: CHL1_000153.
6-Geranylgeranyl-2,3-dimethylbenzene-1,4-diol <=> gamma-Tocotrienol. gamma-Tocotrienol <=> 6-Geranylgeranyl-2,3-dimethylbenzene-1,4-diol (R10624, EC 5.5.1.24). Catalysed by tocopherol cyclase: CHL1_000153.
6-Geranylgeranyl-2-methylbenzene-1,4-diol <=> delta-Tocotrienol. delta-Tocotrienol <=> 6-Geranylgeranyl-2-methylbenzene-1,4-diol (R10623, EC 5.5.1.24). Catalysed by tocopherol cyclase: CHL1_000153.
trans-Anhydromevalonate 5-phosphate <=> Isopentenyl phosphate. trans-Anhydromevalonate 5-phosphate <=> Isopentenyl phosphate + CO2 (R12895, EC 4.1.1.126). Catalysed by flavin prenyltransferase: CHL1_000350.
5-Aminopentanoate <=> 5-Oxopentanoate. 5-Aminopentanoate + 2-Oxoglutarate <=> 5-Oxopentanoate + L-Glutamate (R02274, EC 2.6.1.48). Catalysed by 4-aminobutyrate aminotransferase / (S)-3-amino-2-methylpropionate transaminase / 5-aminovalerate transaminase: CHL1_001592.
Glycine <=> L-Serine. 5,10-Methylenetetrahydrofolate + Glycine + H2O <=> Tetrahydrofolate + L-Serine (R00945, EC 2.1.2.1). Catalysed by glycine hydroxymethyltransferase: CHL1_002437.
Hydroxypyruvate <=> D-Glycerate. D-Glycerate + NAD+ <=> Hydroxypyruvate + NADH + H+ (R01388, EC 1.1.1.29). Catalysed by glycerate dehydrogenase: CHL1_001276.
D-Glycerate <=> 2-Phospho-D-glycerate. D-Glycerate + ATP <=> 2-Phospho-D-glycerate + ADP (R08572, EC 2.7.1.165). Catalysed by glycerate 2-kinase: CHL1_002412.
alpha-D-Glucose 6-phosphate <=> beta-D-Glucose 6-phosphate (R02739, EC 5.3.1.9). Catalysed by glucose-6-phosphate isomerase: CHL1_001089.
2-Phosphoglycolate <=> Glycolate. 2-Phosphoglycolate + H2O <=> Glycolate + Orthophosphate (R01334, EC 3.1.3.18). Catalysed by phosphoglycolate phosphatase: CHL1_001478, CHL1_002588, CHL1_002916.
D-Ribulose 1-phosphate <=> Glycerone phosphate. D-Ribulose 1-phosphate <=> Glycerone phosphate + Glycolaldehyde (R12696, EC 4.1.2.17). Catalysed by L-fuculose-phosphate aldolase: CHL1_002468.
4-Hydroxy-3-polyprenylbenzoate <=> 2-Polyprenylphenol. 2-Polyprenylphenol + CO2 <=> 4-Hydroxy-3-polyprenylbenzoate (R04985, EC 4.1.1.98). Catalysed by flavin prenyltransferase: CHL1_000350.
Xylitol <=> D-Xylulose. Xylitol + NAD+ <=> D-Xylulose + NADH + H+ (R01896, EC 1.1.1.14). Catalysed by L-iditol 2-dehydrogenase: CHL1_000074.
